Path2Models BMID000000142619: Glycolysis / Gluconeogenesis
Organism: Mycobacterium smegmatis JS623
40 reactions and 61 genes.
The model assigns no subsystems; reactions are grouped by the KEGG pathway of their KEGG reaction, so a group may be only a fragment of its pathway. Arrows are two-way because the pipeline did not curate directions.

- D-fructofuranose 1,6-bisphosphate(4-) ⇌ D-glyceraldehyde 3-phosphate + glycerone phosphate in the intracellular. D-fructose-1,6-bisphosphate D-glyceraldehyde-3-phosphate-lyase (glycerone-phosphate-forming) (EC 4.1.2.13), encoded by Mycsm_00393 or Mycsm_03056.
- H(+) + NADH(2-) + 3-phosphonato-D-glyceroyl phosphate(4-) ⇌ D-glyceraldehyde 3-phosphate + NAD(+) + phosphate in the intracellular. D-glyceraldehyde-3-phosphate:NAD+ oxidoreductase (phosphorylating) (EC 1.2.1.12, 1.2.1.13, 1.2.1.59), encoded by Mycsm_02862.
- glycerone phosphate ⇌ D-glyceraldehyde 3-phosphate in the intracellular. D-glyceraldehyde-3-phosphate aldose-ketose-isomerase (EC 5.3.1.1), encoded by Mycsm_02864.
- H(+) + 3-phosphonato-D-glyceroyl phosphate(4-) + NADPH ⇌ NADP(+) + D-glyceraldehyde 3-phosphate + phosphate in the intracellular. D-glyceraldehyde-3-phosphate:NADP+ oxidoreductase (phosphorylating) (EC 1.2.1.13, 1.2.1.59), encoded by Mycsm_02862.
- H(+) + NADPH + acetaldehyde ⇌ ethanol + NADP(+) in the intracellular. Ethanol:NADP+ oxidoreductase (EC 1.1.1.1, 1.1.1.184, 1.1.1.191, 1.1.1.2, 1.1.1.21, 1.1.1.215, 1.1.1.263, 1.1.1.265, 1.1.1.283, 1.1.1.71, 1.1.1.72, 1.1.1.79, 1.1.1.91), encoded by Mycsm_00104 or Mycsm_00812 or Mycsm_01089 or Mycsm_01416 or Mycsm_01473 or Mycsm_03293 or Mycsm_05684 or Mycsm_05819.
- H(+) + NADH(2-) + acetaldehyde ⇌ ethanol + NAD(+) in the intracellular. ethanol:NAD+ oxidoreductase (EC 1.1.1.1, 1.1.1.6, 1.1.1.71, 1.1.1.78), encoded by Mycsm_00104 or Mycsm_00812 or Mycsm_01089 or Mycsm_01416 or Mycsm_01473 or Mycsm_03293 or Mycsm_05684 or Mycsm_05819.
- 2 H(+) + 2 ferrocytochrome c + acetaldehyde ⇌ 2 ferricytochrome c + ethanol in the intracellular. ethanol:cytochrome c oxidoreductase (EC 1.1.2.8), encoded by Mycsm_00104 or Mycsm_00812 or Mycsm_01089 or Mycsm_01416 or Mycsm_01473 or Mycsm_03293 or Mycsm_05684 or Mycsm_05819.
- 2 H(+) + 2 a reduced cytochrome cL + acetaldehyde ⇌ ethanol + 2 Cytochrome cL in the intracellular. ethanol:cytochrome c oxidoreductase (EC 1.1.2.7), encoded by Mycsm_00104 or Mycsm_00812 or Mycsm_01089 or Mycsm_01416 or Mycsm_01473 or Mycsm_03293 or Mycsm_05684 or Mycsm_05819.
- H(+) + NADH(2-) + Enzyme N6-(lipoyl)lysine ⇌ dihydrolipoylprotein + NAD(+) in the intracellular. enzyme N6-(dihydrolipoyl)lysine:NAD+ oxidoreductase (EC 1.8.1.4), encoded by Mycsm_00516 or Mycsm_01287 or Mycsm_01826 or Mycsm_03594 or Mycsm_03919 or Mycsm_04223 or Mycsm_04224 or Mycsm_02338 or Mycsm_01823 or Mycsm_01824 or Mycsm_01825 or Mycsm_03163 or Mycsm_03164 or Mycsm_03976 or Mycsm_04387 or Mycsm_04388 or Mycsm_04389.
- dihydrolipoylprotein + acetyl-CoA(4-) ⇌ CoA + [Dihydrolipoyllysine-residue acetyltransferase] S-acetyldihydrolipoyllysine in the intracellular. acetyl-CoA:enzyme N6-(dihydrolipoyl)lysine S-acetyltransferase (EC 2.3.1.12), encoded by Mycsm_01825 or Mycsm_04387 or Mycsm_00516 or Mycsm_01287 or Mycsm_01823 or Mycsm_01824 or Mycsm_01826 or Mycsm_03163 or Mycsm_03164 or Mycsm_03594 or Mycsm_03976 or Mycsm_04388 or Mycsm_04389.
- H(+) + [Dihydrolipoyllysine-residue acetyltransferase] S-acetyldihydrolipoyllysine + Thiamine diphosphate ⇌ 2-Hydroxyethyl-ThPP + Enzyme N6-(lipoyl)lysine in the intracellular. R03270 (EC 1.2.4.1), encoded by Mycsm_01823 or Mycsm_01824 or Mycsm_03163 or Mycsm_03164 or Mycsm_03976 or Mycsm_04388 or Mycsm_04389 or Mycsm_00516 or Mycsm_01287 or Mycsm_01825 or Mycsm_01826 or Mycsm_03594 or Mycsm_04387.
- H(+) + H(+) + pyruvate + Thiamine diphosphate ⇌ CO(2) + 2-Hydroxyethyl-ThPP in the intracellular. pyruvate:thiamin diphosphate acetaldehydetransferase (decarboxylating) (EC 1.2.4.1, 2.2.1.6, 4.1.1.1), encoded by Mycsm_01823 or Mycsm_01824 or Mycsm_03163 or Mycsm_03164 or Mycsm_03976 or Mycsm_04388 or Mycsm_04389 or Mycsm_00182 or Mycsm_01054 or Mycsm_02242 or Mycsm_02243 or Mycsm_03013 or Mycsm_03253 or Mycsm_04004 or Mycsm_00516 or Mycsm_01287 or Mycsm_01825 or Mycsm_01826 or Mycsm_03594 or Mycsm_04387.
- H(+) + oxaloacetate + GTP ⇌ CO(2) + GDP(2-) + phosphoenolpyruvate in the intracellular. GTP:oxaloacetate carboxy-lyase (adding GTP;phosphoenolpyruvate-forming) (EC 4.1.1.32), encoded by Mycsm_00143 or Mycsm_02866.
- H(+) + CO(2) + phosphoenolpyruvate + IDP ⇌ ITP(3-) + oxaloacetate in the intracellular. ITP:oxaloacetate carboxy-lyase (adding ITP; phosphoenolpyruvate-forming) (EC 4.1.1.32, 4.1.1.49), encoded by Mycsm_00143 or Mycsm_02866.
- CO(2) + ADP + phosphoenolpyruvate ⇌ ATP + oxaloacetate in the intracellular. ATP:oxaloacetate carboxy-lyase (transphosphorylating;phosphoenolpyruvate-forming) (EC 4.1.1.49), encoded by Mycsm_00143 or Mycsm_02866.
- H(+) + CO(2) + reduced ferredoxin + acetyl-CoA(4-) ⇌ CoA + oxidized ferredoxin + pyruvate in the intracellular. pyruvate:ferredoxin 2-oxidoreductase (CoA-acetylating) (EC 1.2.7.-, 1.2.7.1), encoded by Mycsm_00516 or Mycsm_01287 or Mycsm_01823 or Mycsm_01824 or Mycsm_01825 or Mycsm_01826 or Mycsm_03163 or Mycsm_03164 or Mycsm_03594 or Mycsm_03976 or Mycsm_04387 or Mycsm_04388 or Mycsm_04389.
- pyruvate + ATP ⇌ H(+) + ADP + phosphoenolpyruvate in the intracellular. ATP:pyruvate 2-O-phosphotransferase (EC 2.7.1.40), encoded by Mycsm_01493 or Mycsm_02993 or Mycsm_04209.
- H2O + phosphoenolpyruvate ⇌ 2-phospho-D-glycerate in the intracellular. 2-phospho-D-glycerate hydro-lyase (phosphoenolpyruvate-forming) (EC 4.2.1.11), encoded by Mycsm_05154.
- 3-phospho-D-glycerate ⇌ 2-phospho-D-glycerate in the intracellular. 2-Phospho-D-glycerate 2,3-phosphomutase (EC 5.4.2.1, 5.4.2.4), encoded by Mycsm_00545 or Mycsm_01429 or Mycsm_03958 or Mycsm_04190 or Mycsm_06144 or Mycsm_06211.
- H(+) + NADH(2-) + pyruvate ⇌ (S)-lactate + NAD(+) in the intracellular. (S)-Lactate:NAD+ oxidoreductase (EC 1.1.1.27), encoded by Mycsm_00994 or Mycsm_03307.
- H(+) + D-fructofuranose 1,6-bisphosphate(4-) + ADP ⇌ ATP + beta-D-fructofuranose 6-phosphate(2-) in the intracellular. ATP:D-fructose-6-phosphate 1-phosphotransferase (EC 2.7.1.11), encoded by Mycsm_02231 or Mycsm_05057.
- H2O + D-fructofuranose 1,6-bisphosphate(4-) ⇌ beta-D-fructofuranose 6-phosphate(2-) + phosphate in the intracellular. D-Fructose-1,6-bisphosphate 1-phosphohydrolase (EC 3.1.3.11), encoded by Mycsm_05057 or Mycsm_02231.
- beta-D-fructofuranose 6-phosphate(2-) ⇌ alpha-D-glucose 6-phosphate(2-) in the intracellular. alpha-D-Glucose 6-phosphate ketol-isomerase (EC 5.3.1.9), encoded by Mycsm_05296.
- 2 H(+) + alpha-D-glucose 6-phosphate(2-) + Protein histidine ⇌ D-glucopyranose + Protein N(pi)-phospho-L-histidine in the intracellular. Protein-N(pai)-phosphohistidine:sugar N(pai)-phosphotransferase (EC 2.7.1.69), encoded by Mycsm_01696.
- 2 H(+) + arbutin 6-phosphate + Protein histidine ⇌ hydroquinone O-beta-D-glucopyranoside + Protein N(pi)-phospho-L-histidine in the intracellular. Protein-N(pai)-phosphohistidine:sugar N(pai)-phosphotransferase (EC 2.7.1.69), encoded by Mycsm_01696.
- 2 H(+) + salicin-6-phosphate + Protein histidine ⇌ salicin + Protein N(pi)-phospho-L-histidine in the intracellular. Protein-N(pai)-phosphohistidine:sugar N(pai)-phosphotransferase (EC 2.7.1.69), encoded by Mycsm_01696.
- alpha-D-glucose 6-phosphate(2-) ⇌ alpha-D-glucose 1-phosphate(2-) in the intracellular. alpha-D-Glucose 1-phosphate 1,6-phosphomutase (EC 5.4.2.10, 5.4.2.2, 5.4.2.5, 5.4.2.6, 5.4.2.8), encoded by Mycsm_01732.
- alpha-D-glucose 6-phosphate(2-) ⇌ beta-D-glucose 6-phosphate(2-) in the intracellular. alpha-D-Glucose 6-phosphate ketol-isomerase (EC 5.1.3.15, 5.3.1.9), encoded by Mycsm_05296.
- beta-D-fructofuranose 6-phosphate(2-) ⇌ beta-D-glucose 6-phosphate(2-) in the intracellular. D-glucose-6-phosphate aldose-ketose-isomerase (EC 5.3.1.9), encoded by Mycsm_05296.
- H(+) + beta-D-glucose 6-phosphate(2-) + ADP ⇌ beta-D-glucose + ATP in the intracellular. ATP:beta-D-glucose 6-phosphotransferase (EC 2.7.1.1, 2.7.1.2), encoded by Mycsm_00952 or Mycsm_02599.
- beta-D-glucose + an oligophosphate ⇌ an oligophosphate + beta-D-glucose 6-phosphate(2-) in the intracellular. Polyphosphate:D-glucose 6-phosphotransferase (EC 2.7.1.63), encoded by Mycsm_02599 or Mycsm_00952.
- an oligophosphate + alpha-D-glucose ⇌ an oligophosphate + alpha-D-glucose 6-phosphate(2-) in the intracellular. Polyphosphate:D-glucose 6-phosphotransferase (EC 2.7.1.63), encoded by Mycsm_02599 or Mycsm_00952.
- H(+) + alpha-D-glucose 6-phosphate(2-) + ADP ⇌ ATP + alpha-D-glucose in the intracellular. ATP:alpha-D-glucose 6-phosphotransferase (EC 2.7.1.1, 2.7.1.2), encoded by Mycsm_00952 or Mycsm_02599.
- H2O + alpha-D-glucose 6-phosphate(2-) ⇌ phosphate + alpha-D-glucose in the intracellular. alpha-D-Glucose 6-phosphate phosphohydrolase (EC 3.1.3.9), encoded by Mycsm_00952 or Mycsm_02599.
- H(+) + AMP + alpha-D-glucose 6-phosphate(2-) ⇌ ADP + alpha-D-glucose in the intracellular. ADP:D-glucose 6-phosphotransferase (EC 2.7.1.147), encoded by Mycsm_00952 or Mycsm_02599.
- H(+) + AMP + beta-D-glucose 6-phosphate(2-) ⇌ beta-D-glucose + ADP in the intracellular. ADP:D-glucose 6-phosphotransferase (EC 2.7.1.147), encoded by Mycsm_00952 or Mycsm_02599.
- H(+) + AMP + D-fructofuranose 1,6-bisphosphate(4-) ⇌ ADP + beta-D-fructofuranose 6-phosphate(2-) in the intracellular. ADP:D-fructose-6-phosphate 1-phosphotransferase (EC 2.7.1.146), encoded by Mycsm_02231 or Mycsm_05057.
- 3-phosphonato-D-glyceroyl phosphate(4-) + ADP ⇌ 3-phospho-D-glycerate + ATP in the intracellular. ATP:3-phospho-D-glycerate 1-phosphotransferase (EC 2.7.2.3), encoded by Mycsm_02863.
- diphosphate(3-) + AMP + acetyl-CoA(4-) ⇌ CoA + acetate + ATP in the intracellular. Acetate:CoA ligase (AMP-forming) (EC 6.2.1.1), encoded by Mycsm_04687 or Mycsm_05419 or Mycsm_05973.
- CoA + acetate + ATP ⇌ acetyl-CoA(4-) + ADP + phosphate in the intracellular. Acetate:CoA ligase (ADP-forming) (EC 6.2.1.13), encoded by Mycsm_04687 or Mycsm_05419 or Mycsm_05973.

Genes: Mycsm_00393, Mycsm_03056, Mycsm_00104, Mycsm_00812, Mycsm_01089, Mycsm_01416, Mycsm_01473, Mycsm_03293, Mycsm_05684, Mycsm_05819, Mycsm_01823, Mycsm_01824, Mycsm_03163, Mycsm_03164, Mycsm_03976, Mycsm_04388, Mycsm_04389, Mycsm_00182, Mycsm_01054, Mycsm_02242, Mycsm_02243, Mycsm_03013, Mycsm_03253, Mycsm_04004, Mycsm_00516, Mycsm_01287, Mycsm_01825, Mycsm_01826, Mycsm_03594, Mycsm_04387, Mycsm_01493, Mycsm_02993, Mycsm_04209, Mycsm_05154, Mycsm_00545, Mycsm_01429, Mycsm_03958, Mycsm_04190, Mycsm_06144, Mycsm_06211, Mycsm_02862, Mycsm_02864, Mycsm_02231, Mycsm_05057, Mycsm_01696, Mycsm_05296, Mycsm_01732, Mycsm_00952, Mycsm_02599, Mycsm_03919, Mycsm_04223, Mycsm_04224, Mycsm_02338, Mycsm_02863, Mycsm_00143, Mycsm_02866, Mycsm_04687, Mycsm_05419, Mycsm_05973, Mycsm_00994, Mycsm_03307